# De Novo Triacylglycerol Biosynthesis TG(i-20:0/19:0/13:0) (SMP0040071, PW040975)

Organism: Homo sapiens
Category: Metabolite Pathway / Metabolic

## Summary
A triglyceride (TG, triacylglycerol, TAG, or triacylglyceride) is an ester derived from glycerol and three fatty acids. Triglycerides are the main constituents of body fat in humans and other animals, as well as vegetable fat. They are also present in the blood to enable the bidirectional transference of adipose fat and blood glucose from the liver, and are a major component of human skin oils. (Wikipedia) De novo biosynthesis of triglycerides is also known as the phosphatidic acid pathway, and it is mainly associated with the liver and adipose tissue. All membrane-localized enzymes are coloured dark green in the image. First, dihydroxyacetone phosphate (or glycerone phosphate) from glycolysis is used by the cytosolic enzyme glycerol-3-phosphate dehydrogenase [NAD(+)] to synthesize sn-glycerol 3-phosphate. Second, the mitochondrial outer membrane enzyme glycerol-3-phosphate acyltransferase esterifies an acyl-group to the sn-1 position of sn-glycerol 3-phosphate to form 1-acyl-sn-glycerol 3-phosphate (lysophosphatidic acid or LPA). The next three steps are localized to the endoplasmic reticulum membrane. The enzyme 1-acyl-sn-glycerol-3-phosphate acyltransferase converts LPA into phosphatidic acid (1,2-diacyl-sn-glycerol 3-phosphate) by esterifying an acyl-group to the sn-2 position of the glycerol backbone. Next, magnesium-dependent phosphatidate phosphatase catalyzes the conversion of phosphatidic acid into diacylglycerol. Last, the enzyme diacylglycerol O-acyltransferase synthesizes triacylglycerol from diacylglycerol and a fatty acyl-CoA.

## Reactions
1. NADH + Dihydroxyacetone phosphate + Hydrogen Ion => NAD + Glycerol 3-phosphate; catalysed by Glycerol-3-phosphate dehydrogenase [NAD(+)], cytoplasmic (GPD1)
2. Isoeicosanoyl-CoA + Glycerol 3-phosphate => Coenzyme A + LPA(i-20:0/0:0); catalysed by Glycerol-3-phosphate acyltransferase 1, mitochondrial (GPAM)
3. LPA(i-20:0/0:0) + Nonadecanoyl-CoA => Coenzyme A + PA(i-20:0/19:0); catalysed by 1-acyl-sn-glycerol-3-phosphate acyltransferase alpha (AGPAT1)
4. PA(i-20:0/19:0) + Water => DG(i-20:0/19:0/0:0) + Phosphate; catalysed by Phosphatidate phosphatase LPIN1 (LPIN1)
5. Tridecanoyl-CoA + DG(i-20:0/19:0/0:0) => Coenzyme A + TG(i-20:0/19:0/13:0); catalysed by Diacylglycerol O-acyltransferase 1 (DGAT1)

## Linked pathways
Glycolysis via Dihydroxyacetone phosphate

## Proteins
Glycerol-3-phosphate acyltransferase 1, mitochondrial (GPAM, Q9HCL2); Glycerol-3-phosphate dehydrogenase [NAD(+)], cytoplasmic (GPD1, P21695); 1-acyl-sn-glycerol-3-phosphate acyltransferase alpha (AGPAT1, Q99943); Diacylglycerol O-acyltransferase 1 (DGAT1, O75907); Phosphatidate phosphatase LPIN1 (LPIN1, Q14693)

## Metabolites
Coenzyme A; DG(i-20:0/19:0/0:0); Dihydroxyacetone phosphate; Glycerol 3-phosphate; Hydrogen Ion; Isoeicosanoyl-CoA; LPA(i-20:0/0:0); NAD; NADH; Nonadecanoyl-CoA; PA(i-20:0/19:0); Phosphate; TG(i-20:0/19:0/13:0); Tridecanoyl-CoA; Water

## References
PMID 18238778, PMID 21873652, PMID 16214399, PMID 8944226, PMID 24549054, PMID 7772607, PMID 14702039, PMID 17974005